Pathway: DNA replication - Pseudonocardia sp. HH130630-07
KEGG pathway phh03030
Organism: Pseudonocardia sp. HH130630-07 (Prokaryotes > Bacteria > Actinomycetota > Pseudonocardia)
Derived from the reference map by orthology, which does not show that the pathway is active here.
Only part of this genome's gene assignments is listed here.
Class: Genetic Information Processing > Replication and repair

Genes
* AFB00_04275: DNA ligase (NAD(+)) LigA [K01972; EC 6.5.1.2]
* AFB00_11385: replicative DNA helicase [K02314; EC 5.6.2.3]
* AFB00_02570: DNA primase [K02316; EC 2.7.7.101]
* AFB00_28590: DNA polymerase I [K02335; EC 2.7.7.7]
* AFB00_00635: DNA polymerase III subunit alpha [K02337; EC 2.7.7.7]
* AFB00_03560: transcriptional regulator [K02338; EC 2.7.7.7]
* AFB00_11175: DNA polymerase III subunit beta [K02338; EC 2.7.7.7]
* AFB00_12070: DNA polymerase III subunit delta' [K02341; EC 2.7.7.7]
* AFB00_17440: hypothetical protein [K02342; EC 2.7.7.7]
* AFB00_22660: hypothetical protein [K02342; EC 2.7.7.7]
* AFB00_09515: hypothetical protein [K02343; EC 2.7.7.7]
* rnhA (AFB00_23680): ribonuclease H [K03469; EC 3.1.26.4]
* AFB00_20545: ribonuclease HII [K03470; EC 3.1.26.4]
* AFB00_22830: acid phosphatase [K22316; EC 3.1.26.4, 3.1.3.73]
